Alternate carbon metabolism in Saccharomyces cerevisiae S288C
Subsystem of The Consensus Genome-Scale Metabolic Model of Yeast (hongzhonglu/digital_cell_course), a genome-scale metabolic model of Saccharomyces cerevisiae S288C. It holds 12 reactions and 5 genes.

reaction | equation | compartment | EC | gene rule | PMID
S-formylglutathione hydralase | H2O + S-formylglutathione => formate + glutathione + H+ | cytoplasm | 3.1.2.12 | YJL068C | -
4-nitrophenyl phosphate phosphohydrolase | H2O + 4-nitrophenyl phosphate <=> H+ + phosphate + 4-nitrophenol | cytoplasm | 3.1.3.41 | PHO13 [YDL236W] | -
Fatty aldehyde dehydrogenase HFD1 (EC 1.2.1.3) | H2O + NAD + trans-3-Chloroallyl aldehyde <=> 2 H+ + NADH + trans-3-Chloroacrylic acid | cytoplasm | 1.2.1.3 | HFD1 [YMR110C] | -
Fatty aldehyde dehydrogenase HFD1 (EC 1.2.1.3) | H2O + NAD + cis-3-Chloroallyl aldehyde <=> 2 H+ + NADH + cis-3-Chloroacrylic acid | cytoplasm | 1.2.1.3 | HFD1 [YMR110C] | -
Chloroacetaldehyde:NAD+ oxidoreductase | H2O + NAD + Chloroacetaldehyde <=> 2 H+ + NADH + Chloroacetic acid | cytoplasm | 1.2.1.3 | HFD1 [YMR110C] | -
Aldehyde:NAD+ oxidoreductase | H2O + NAD + Perillyl aldehyde <=> 2 H+ + NADH + Perillic acid | cytoplasm | 1.2.1.3 | HFD1 [YMR110C] | -
beta-glucosidase (methyl-alpha-D-glucoside) | H2O + methyl alpha-D-glucopyranoside <=> D-glucose + methanol | cytoplasm | 3.2.1.21 | - | -
arabinose reductase (D-arabinose) | D-arabinose + H+ + NADPH => NADP(+) + D-arabinitol | cytoplasm | - | - | -
D-arabinose 1-dehydrogenase (NADP) | D-arabinose + NADP(+) => D-arabinono-1,4-lactone + H+ + NADPH | cytoplasm | 1.1.1.117 | ARA1 [YBR149W] | -
D-arabinono-1,4-lactone oxidase | D-arabinono-1,4-lactone + oxygen => dehydro-D-arabinono-1,4-lactone + H+ + hydrogen peroxide | cytoplasm | 1.1.3.37 | ALO1 [YML086C] | 10508108
Carboxylic ester hydrolases | acetate + H+ + Hydroquinone => H2O + 4-hydroxyphenyl acetate | cytoplasm | 3.1.1.-, 3.1.1.2 | - | -
3-oxopropanoate carboxy-lyase | H+ + 3-oxopropanoate => acetaldehyde + carbon dioxide | cytoplasm | 4.1.1.-, 4.2.1.155 | - | -

Genes: ALO1, ARA1, YJL068C, PHO13, HFD1